Selenocompound metabolism in Blautia schinkii
Subsystem of 180164.11 (emmamglass/ProbioticsAndWomensHealth), a genome-scale metabolic model of Blautia schinkii. It holds 6 reactions and 23 genes.
The model file names no subsystems; reactions are grouped by the subsystem or pathway that their identifiers have in BiGG, VMH, KEGG or MetaCyc, so a group may be only a fragment of its pathway.
Identifiers like rpt:Rpal_0824 are KEGG genes, often of other species, which seem to stand in for this genome's matching genes.

1. ATP:selenate adenylyltransferase (rxn23129_c), EC 2.7.7.4
   Selenate + ATP ⇌ PPi + Adenylylselenate  (cytosol)
   Genes: rpt:Rpal_0824 or ttm:Tthe_1587 or sta:STHERM_c16170 or gao:A2G06_08380 or rpc:RPC_4017 or mee:DA075_27050 or apai:APAC_2597 or ctyk:CTK_C12920 or rum:CK1_29030 or blab:EYS05_06465 or maqu:Maq22A_c18930 or brq:CIT40_27720

2. Hydrogen selenide:NADP+ oxidoreductase (rxn32752_c), EC 1.8.1.-, 1.8.1.9
   3 NADPH + 4 H+ + Selenite ⇌ 3 H2O + 3 NADP + Selenide  (cytosol)
   Genes: rum:CK1_00740 or bprs:CK3_07190 or rum:CK1_08750 or git:C6V83_10585 or myn:MyAD_13165 or blab:EYS05_04740

3. Selenide,Water Dikinase (rxn27531_c), EC 2.7.9.3
   H2O + ATP + Selenide ⇌ Selenophosphate + Phosphate + AMP + H+  (cytosol)
   Genes: rum:CK1_18380

4. methaneselenol:NADP+ oxidoreductase (rxn16213_c), EC 1.8.1.9
   Methylselenic acid + 2 NADPH + 3 H+ ⇌ Methaneselenol + 2 H2O + 2 NADP  (cytosol)
   Genes: rum:CK1_00740 or bprs:CK3_07190 or rum:CK1_08750 or git:C6V83_10585 or myn:MyAD_13165 or blab:EYS05_04740

5. 5-methyltetrahydropteroyltri-L-glutamate:L-selenohomocysteine Se-methyltransferase (rxn16206_c), EC 2.1.1.13, 2.1.1.14
   5-Methyltetrahydropteroyltri-L-glutamate + Selenohomocysteine ⇌ Tetrahydropteroyltri-L-glutamate + Selenomethionine  (cytosol)
   Genes: rob:CK5_13380 or daa:AKL17_2636 or rum:CK1_17470

6. O-phosphorylhomoserine phosphate-lyase (adding selenocysteine) (rxn31264_c), EC 2.5.1.48
   O-Phosphorylhomoserine + Selenocysteine ⇌ Selenocystathionine + Phosphate  (cytosol)
   Genes: pbj:VN24_07060